Fatty acid activation (endoplasmic reticular) in Homo sapiens (part 2 of 4)
Subsystem of ecModel_batch (SysBioChalmers/EnzymeConstrained_humanModels), a genome-scale metabolic model of Homo sapiens. It holds 656 reactions and 6 genes.

169. (reversible) (No4) (HMR_2957_REVNo4)
   0.0095785 prot_O14975 [extracellular] + pmet_HMR_2957_REV [endoplasmic reticulum] => AMP [endoplasmic reticulum] + PPi [endoplasmic reticulum] + stearoyl-CoA [endoplasmic reticulum]
   Genes: SLC27A2

170. (reversible) (No5) (HMR_2957_REVNo5)
   0.0095785 prot_P33121 [extracellular] + pmet_HMR_2957_REV [endoplasmic reticulum] => AMP [endoplasmic reticulum] + PPi [endoplasmic reticulum] + stearoyl-CoA [endoplasmic reticulum]
   Genes: ACSL1

171. (reversible) (No6) (HMR_2957_REVNo6)
   0.0095785 prot_Q9ULC5 [extracellular] + pmet_HMR_2957_REV [endoplasmic reticulum] => AMP [endoplasmic reticulum] + PPi [endoplasmic reticulum] + stearoyl-CoA [endoplasmic reticulum]
   Genes: ACSL5

172. (No2) (HMR_2957No2)
   0.01462 prot_P49753 [extracellular] + pmet_HMR_2957 [endoplasmic reticulum] => ATP [endoplasmic reticulum] + CoA [endoplasmic reticulum] + stearate [endoplasmic reticulum]
   Genes: ACOT2

173. (No3) (HMR_2957No3)
   0.00023148 prot_O95573 [extracellular] + pmet_HMR_2957 [endoplasmic reticulum] => ATP [endoplasmic reticulum] + CoA [endoplasmic reticulum] + stearate [endoplasmic reticulum]
   Genes: ACSL3

174. (No4) (HMR_2957No4)
   0.00023148 prot_O14975 [extracellular] + pmet_HMR_2957 [endoplasmic reticulum] => ATP [endoplasmic reticulum] + CoA [endoplasmic reticulum] + stearate [endoplasmic reticulum]
   Genes: SLC27A2

175. (No5) (HMR_2957No5)
   0.00023148 prot_P33121 [extracellular] + pmet_HMR_2957 [endoplasmic reticulum] => ATP [endoplasmic reticulum] + CoA [endoplasmic reticulum] + stearate [endoplasmic reticulum]
   Genes: ACSL1

176. (No6) (HMR_2957No6)
   0.00023148 prot_Q9ULC5 [extracellular] + pmet_HMR_2957 [endoplasmic reticulum] => ATP [endoplasmic reticulum] + CoA [endoplasmic reticulum] + stearate [endoplasmic reticulum]
   Genes: ACSL5

177. (arm) (arm_HMR_2961)
   (9E)-octadecenoyl-CoA + AMP + PPi => pmet_HMR_2961  (endoplasmic reticulum)
   Genes: ACSL4 or ACSL3 or SLC27A2 or ACSL1 or ACSL5

178. (No1) (HMR_2961No1)
   0.00023148 prot_O60488 [extracellular] + pmet_HMR_2961 [endoplasmic reticulum] => ATP [endoplasmic reticulum] + CoA [endoplasmic reticulum] + elaidate [endoplasmic reticulum]
   Genes: ACSL4

179. (reversible) (arm) (arm_HMR_2961_REV)
   ATP + CoA + elaidate => pmet_HMR_2961_REV  (endoplasmic reticulum)
   Genes: ACSL4 or ACSL3 or SLC27A2 or ACSL1 or ACSL5

180. (reversible) (No1) (HMR_2961_REVNo1)
   0.0095785 prot_O60488 [extracellular] + pmet_HMR_2961_REV [endoplasmic reticulum] => (9E)-octadecenoyl-CoA [endoplasmic reticulum] + AMP [endoplasmic reticulum] + PPi [endoplasmic reticulum]
   Genes: ACSL4

181. (reversible) (No2) (HMR_2961_REVNo2)
   0.0095785 prot_O95573 [extracellular] + pmet_HMR_2961_REV [endoplasmic reticulum] => (9E)-octadecenoyl-CoA [endoplasmic reticulum] + AMP [endoplasmic reticulum] + PPi [endoplasmic reticulum]
   Genes: ACSL3

182. (reversible) (No3) (HMR_2961_REVNo3)
   0.0095785 prot_O14975 [extracellular] + pmet_HMR_2961_REV [endoplasmic reticulum] => (9E)-octadecenoyl-CoA [endoplasmic reticulum] + AMP [endoplasmic reticulum] + PPi [endoplasmic reticulum]
   Genes: SLC27A2

183. (reversible) (No4) (HMR_2961_REVNo4)
   0.0095785 prot_P33121 [extracellular] + pmet_HMR_2961_REV [endoplasmic reticulum] => (9E)-octadecenoyl-CoA [endoplasmic reticulum] + AMP [endoplasmic reticulum] + PPi [endoplasmic reticulum]
   Genes: ACSL1

184. (reversible) (No5) (HMR_2961_REVNo5)
   0.0095785 prot_Q9ULC5 [extracellular] + pmet_HMR_2961_REV [endoplasmic reticulum] => (9E)-octadecenoyl-CoA [endoplasmic reticulum] + AMP [endoplasmic reticulum] + PPi [endoplasmic reticulum]
   Genes: ACSL5

185. (No2) (HMR_2961No2)
   0.00023148 prot_O95573 [extracellular] + pmet_HMR_2961 [endoplasmic reticulum] => ATP [endoplasmic reticulum] + CoA [endoplasmic reticulum] + elaidate [endoplasmic reticulum]
   Genes: ACSL3

186. (No3) (HMR_2961No3)
   0.00023148 prot_O14975 [extracellular] + pmet_HMR_2961 [endoplasmic reticulum] => ATP [endoplasmic reticulum] + CoA [endoplasmic reticulum] + elaidate [endoplasmic reticulum]
   Genes: SLC27A2

187. (No4) (HMR_2961No4)
   0.00023148 prot_P33121 [extracellular] + pmet_HMR_2961 [endoplasmic reticulum] => ATP [endoplasmic reticulum] + CoA [endoplasmic reticulum] + elaidate [endoplasmic reticulum]
   Genes: ACSL1

188. (No5) (HMR_2961No5)
   0.00023148 prot_Q9ULC5 [extracellular] + pmet_HMR_2961 [endoplasmic reticulum] => ATP [endoplasmic reticulum] + CoA [endoplasmic reticulum] + elaidate [endoplasmic reticulum]
   Genes: ACSL5

189. (arm) (arm_HMR_2962)
   (13Z)-octadecenoic acid + ATP + CoA => pmet_HMR_2962  (endoplasmic reticulum)
   Genes: ACSL4 or ACSL3 or SLC27A2 or ACSL1 or ACSL5

190. (No1) (HMR_2962No1)
   0.0095785 prot_O60488 [extracellular] + pmet_HMR_2962 [endoplasmic reticulum] => (13Z)-octadecenoyl-CoA [endoplasmic reticulum] + AMP [endoplasmic reticulum] + PPi [endoplasmic reticulum]
   Genes: ACSL4

191. (reversible) (arm) (arm_HMR_2962_REV)
   (13Z)-octadecenoyl-CoA + AMP + PPi => pmet_HMR_2962_REV  (endoplasmic reticulum)
   Genes: ACSL4 or ACSL3 or SLC27A2 or ACSL1 or ACSL5

192. (reversible) (No1) (HMR_2962_REVNo1)
   0.00023148 prot_O60488 [extracellular] + pmet_HMR_2962_REV [endoplasmic reticulum] => (13Z)-octadecenoic acid [endoplasmic reticulum] + ATP [endoplasmic reticulum] + CoA [endoplasmic reticulum]
   Genes: ACSL4

193. (reversible) (No2) (HMR_2962_REVNo2)
   0.00023148 prot_O95573 [extracellular] + pmet_HMR_2962_REV [endoplasmic reticulum] => (13Z)-octadecenoic acid [endoplasmic reticulum] + ATP [endoplasmic reticulum] + CoA [endoplasmic reticulum]
   Genes: ACSL3

194. (reversible) (No3) (HMR_2962_REVNo3)
   0.00023148 prot_O14975 [extracellular] + pmet_HMR_2962_REV [endoplasmic reticulum] => (13Z)-octadecenoic acid [endoplasmic reticulum] + ATP [endoplasmic reticulum] + CoA [endoplasmic reticulum]
   Genes: SLC27A2

195. (reversible) (No4) (HMR_2962_REVNo4)
   0.00023148 prot_P33121 [extracellular] + pmet_HMR_2962_REV [endoplasmic reticulum] => (13Z)-octadecenoic acid [endoplasmic reticulum] + ATP [endoplasmic reticulum] + CoA [endoplasmic reticulum]
   Genes: ACSL1

196. (reversible) (No5) (HMR_2962_REVNo5)
   0.00023148 prot_Q9ULC5 [extracellular] + pmet_HMR_2962_REV [endoplasmic reticulum] => (13Z)-octadecenoic acid [endoplasmic reticulum] + ATP [endoplasmic reticulum] + CoA [endoplasmic reticulum]
   Genes: ACSL5

197. (No2) (HMR_2962No2)
   0.0095785 prot_O95573 [extracellular] + pmet_HMR_2962 [endoplasmic reticulum] => (13Z)-octadecenoyl-CoA [endoplasmic reticulum] + AMP [endoplasmic reticulum] + PPi [endoplasmic reticulum]
   Genes: ACSL3

198. (No3) (HMR_2962No3)
   0.0095785 prot_O14975 [extracellular] + pmet_HMR_2962 [endoplasmic reticulum] => (13Z)-octadecenoyl-CoA [endoplasmic reticulum] + AMP [endoplasmic reticulum] + PPi [endoplasmic reticulum]
   Genes: SLC27A2

199. (No4) (HMR_2962No4)
   0.0095785 prot_P33121 [extracellular] + pmet_HMR_2962 [endoplasmic reticulum] => (13Z)-octadecenoyl-CoA [endoplasmic reticulum] + AMP [endoplasmic reticulum] + PPi [endoplasmic reticulum]
   Genes: ACSL1

200. (No5) (HMR_2962No5)
   0.0095785 prot_Q9ULC5 [extracellular] + pmet_HMR_2962 [endoplasmic reticulum] => (13Z)-octadecenoyl-CoA [endoplasmic reticulum] + AMP [endoplasmic reticulum] + PPi [endoplasmic reticulum]
   Genes: ACSL5

201. (arm) (arm_HMR_2963)
   AMP + cis-vaccenoyl-CoA + PPi => pmet_HMR_2963  (endoplasmic reticulum)
   Genes: ACSL4 or ACSL3 or SLC27A2 or ACSL1 or ACSL5

202. (No1) (HMR_2963No1)
   0.00023148 prot_O60488 [extracellular] + pmet_HMR_2963 [endoplasmic reticulum] => ATP [endoplasmic reticulum] + cis-vaccenic acid [endoplasmic reticulum] + CoA [endoplasmic reticulum]
   Genes: ACSL4

203. (reversible) (arm) (arm_HMR_2963_REV)
   ATP + cis-vaccenic acid + CoA => pmet_HMR_2963_REV  (endoplasmic reticulum)
   Genes: ACSL4 or ACSL3 or SLC27A2 or ACSL1 or ACSL5

204. (reversible) (No1) (HMR_2963_REVNo1)
   0.0095785 prot_O60488 [extracellular] + pmet_HMR_2963_REV [endoplasmic reticulum] => AMP [endoplasmic reticulum] + cis-vaccenoyl-CoA [endoplasmic reticulum] + PPi [endoplasmic reticulum]
   Genes: ACSL4

205. (reversible) (No2) (HMR_2963_REVNo2)
   0.0095785 prot_O95573 [extracellular] + pmet_HMR_2963_REV [endoplasmic reticulum] => AMP [endoplasmic reticulum] + cis-vaccenoyl-CoA [endoplasmic reticulum] + PPi [endoplasmic reticulum]
   Genes: ACSL3

206. (reversible) (No3) (HMR_2963_REVNo3)
   0.0095785 prot_O14975 [extracellular] + pmet_HMR_2963_REV [endoplasmic reticulum] => AMP [endoplasmic reticulum] + cis-vaccenoyl-CoA [endoplasmic reticulum] + PPi [endoplasmic reticulum]
   Genes: SLC27A2

207. (reversible) (No4) (HMR_2963_REVNo4)
   0.0095785 prot_P33121 [extracellular] + pmet_HMR_2963_REV [endoplasmic reticulum] => AMP [endoplasmic reticulum] + cis-vaccenoyl-CoA [endoplasmic reticulum] + PPi [endoplasmic reticulum]
   Genes: ACSL1

208. (reversible) (No5) (HMR_2963_REVNo5)
   0.0095785 prot_Q9ULC5 [extracellular] + pmet_HMR_2963_REV [endoplasmic reticulum] => AMP [endoplasmic reticulum] + cis-vaccenoyl-CoA [endoplasmic reticulum] + PPi [endoplasmic reticulum]
   Genes: ACSL5

209. (No2) (HMR_2963No2)
   0.00023148 prot_O95573 [extracellular] + pmet_HMR_2963 [endoplasmic reticulum] => ATP [endoplasmic reticulum] + cis-vaccenic acid [endoplasmic reticulum] + CoA [endoplasmic reticulum]
   Genes: ACSL3

210. (No3) (HMR_2963No3)
   0.00023148 prot_O14975 [extracellular] + pmet_HMR_2963 [endoplasmic reticulum] => ATP [endoplasmic reticulum] + cis-vaccenic acid [endoplasmic reticulum] + CoA [endoplasmic reticulum]
   Genes: SLC27A2

211. (No4) (HMR_2963No4)
   0.00023148 prot_P33121 [extracellular] + pmet_HMR_2963 [endoplasmic reticulum] => ATP [endoplasmic reticulum] + cis-vaccenic acid [endoplasmic reticulum] + CoA [endoplasmic reticulum]
   Genes: ACSL1

212. (No5) (HMR_2963No5)
   0.00023148 prot_Q9ULC5 [extracellular] + pmet_HMR_2963 [endoplasmic reticulum] => ATP [endoplasmic reticulum] + cis-vaccenic acid [endoplasmic reticulum] + CoA [endoplasmic reticulum]
   Genes: ACSL5

213. (arm) (arm_HMR_2964)
   (6Z,9Z)-octadecadienoic acid + ATP + CoA => pmet_HMR_2964  (endoplasmic reticulum)
   Genes: ACSL4 or ACSL3 or SLC27A2 or ACSL1 or ACSL5

214. (No1) (HMR_2964No1)
   0.0095785 prot_O60488 [extracellular] + pmet_HMR_2964 [endoplasmic reticulum] => (6Z,9Z)-octadecadienoyl-CoA [endoplasmic reticulum] + AMP [endoplasmic reticulum] + PPi [endoplasmic reticulum]
   Genes: ACSL4

215. (reversible) (arm) (arm_HMR_2964_REV)
   (6Z,9Z)-octadecadienoyl-CoA + AMP + PPi => pmet_HMR_2964_REV  (endoplasmic reticulum)
   Genes: ACSL4 or ACSL3 or SLC27A2 or ACSL1 or ACSL5

216. (reversible) (No1) (HMR_2964_REVNo1)
   0.00023148 prot_O60488 [extracellular] + pmet_HMR_2964_REV [endoplasmic reticulum] => (6Z,9Z)-octadecadienoic acid [endoplasmic reticulum] + ATP [endoplasmic reticulum] + CoA [endoplasmic reticulum]
   Genes: ACSL4

217. (reversible) (No2) (HMR_2964_REVNo2)
   0.00023148 prot_O95573 [extracellular] + pmet_HMR_2964_REV [endoplasmic reticulum] => (6Z,9Z)-octadecadienoic acid [endoplasmic reticulum] + ATP [endoplasmic reticulum] + CoA [endoplasmic reticulum]
   Genes: ACSL3

218. (reversible) (No3) (HMR_2964_REVNo3)
   0.00023148 prot_O14975 [extracellular] + pmet_HMR_2964_REV [endoplasmic reticulum] => (6Z,9Z)-octadecadienoic acid [endoplasmic reticulum] + ATP [endoplasmic reticulum] + CoA [endoplasmic reticulum]
   Genes: SLC27A2

219. (reversible) (No4) (HMR_2964_REVNo4)
   0.00023148 prot_P33121 [extracellular] + pmet_HMR_2964_REV [endoplasmic reticulum] => (6Z,9Z)-octadecadienoic acid [endoplasmic reticulum] + ATP [endoplasmic reticulum] + CoA [endoplasmic reticulum]
   Genes: ACSL1

220. (reversible) (No5) (HMR_2964_REVNo5)
   0.00023148 prot_Q9ULC5 [extracellular] + pmet_HMR_2964_REV [endoplasmic reticulum] => (6Z,9Z)-octadecadienoic acid [endoplasmic reticulum] + ATP [endoplasmic reticulum] + CoA [endoplasmic reticulum]
   Genes: ACSL5

221. (No2) (HMR_2964No2)
   0.0095785 prot_O95573 [extracellular] + pmet_HMR_2964 [endoplasmic reticulum] => (6Z,9Z)-octadecadienoyl-CoA [endoplasmic reticulum] + AMP [endoplasmic reticulum] + PPi [endoplasmic reticulum]
   Genes: ACSL3

222. (No3) (HMR_2964No3)
   0.0095785 prot_O14975 [extracellular] + pmet_HMR_2964 [endoplasmic reticulum] => (6Z,9Z)-octadecadienoyl-CoA [endoplasmic reticulum] + AMP [endoplasmic reticulum] + PPi [endoplasmic reticulum]
   Genes: SLC27A2

223. (No4) (HMR_2964No4)
   0.0095785 prot_P33121 [extracellular] + pmet_HMR_2964 [endoplasmic reticulum] => (6Z,9Z)-octadecadienoyl-CoA [endoplasmic reticulum] + AMP [endoplasmic reticulum] + PPi [endoplasmic reticulum]
   Genes: ACSL1

224. (No5) (HMR_2964No5)
   0.0095785 prot_Q9ULC5 [extracellular] + pmet_HMR_2964 [endoplasmic reticulum] => (6Z,9Z)-octadecadienoyl-CoA [endoplasmic reticulum] + AMP [endoplasmic reticulum] + PPi [endoplasmic reticulum]
   Genes: ACSL5

225. (arm) (arm_HMR_2965)
   AMP + nonadecanoyl-CoA + PPi => pmet_HMR_2965  (endoplasmic reticulum)
   Genes: ACSL4 or ACSL3 or SLC27A2 or ACSL1 or ACSL5

226. (No1) (HMR_2965No1)
   0.00023148 prot_O60488 [extracellular] + pmet_HMR_2965 [endoplasmic reticulum] => ATP [endoplasmic reticulum] + CoA [endoplasmic reticulum] + nonadecylic acid [endoplasmic reticulum]
   Genes: ACSL4

227. (reversible) (arm) (arm_HMR_2965_REV)
   ATP + CoA + nonadecylic acid => pmet_HMR_2965_REV  (endoplasmic reticulum)
   Genes: ACSL4 or ACSL3 or SLC27A2 or ACSL1 or ACSL5

228. (reversible) (No1) (HMR_2965_REVNo1)
   0.0095785 prot_O60488 [extracellular] + pmet_HMR_2965_REV [endoplasmic reticulum] => AMP [endoplasmic reticulum] + nonadecanoyl-CoA [endoplasmic reticulum] + PPi [endoplasmic reticulum]
   Genes: ACSL4

229. (reversible) (No2) (HMR_2965_REVNo2)
   0.0095785 prot_O95573 [extracellular] + pmet_HMR_2965_REV [endoplasmic reticulum] => AMP [endoplasmic reticulum] + nonadecanoyl-CoA [endoplasmic reticulum] + PPi [endoplasmic reticulum]
   Genes: ACSL3

230. (reversible) (No3) (HMR_2965_REVNo3)
   0.0095785 prot_O14975 [extracellular] + pmet_HMR_2965_REV [endoplasmic reticulum] => AMP [endoplasmic reticulum] + nonadecanoyl-CoA [endoplasmic reticulum] + PPi [endoplasmic reticulum]
   Genes: SLC27A2

231. (reversible) (No4) (HMR_2965_REVNo4)
   0.0095785 prot_P33121 [extracellular] + pmet_HMR_2965_REV [endoplasmic reticulum] => AMP [endoplasmic reticulum] + nonadecanoyl-CoA [endoplasmic reticulum] + PPi [endoplasmic reticulum]
   Genes: ACSL1

232. (reversible) (No5) (HMR_2965_REVNo5)
   0.0095785 prot_Q9ULC5 [extracellular] + pmet_HMR_2965_REV [endoplasmic reticulum] => AMP [endoplasmic reticulum] + nonadecanoyl-CoA [endoplasmic reticulum] + PPi [endoplasmic reticulum]
   Genes: ACSL5

233. (No2) (HMR_2965No2)
   0.00023148 prot_O95573 [extracellular] + pmet_HMR_2965 [endoplasmic reticulum] => ATP [endoplasmic reticulum] + CoA [endoplasmic reticulum] + nonadecylic acid [endoplasmic reticulum]
   Genes: ACSL3

234. (No3) (HMR_2965No3)
   0.00023148 prot_O14975 [extracellular] + pmet_HMR_2965 [endoplasmic reticulum] => ATP [endoplasmic reticulum] + CoA [endoplasmic reticulum] + nonadecylic acid [endoplasmic reticulum]
   Genes: SLC27A2

235. (No4) (HMR_2965No4)
   0.00023148 prot_P33121 [extracellular] + pmet_HMR_2965 [endoplasmic reticulum] => ATP [endoplasmic reticulum] + CoA [endoplasmic reticulum] + nonadecylic acid [endoplasmic reticulum]
   Genes: ACSL1

236. (No5) (HMR_2965No5)
   0.00023148 prot_Q9ULC5 [extracellular] + pmet_HMR_2965 [endoplasmic reticulum] => ATP [endoplasmic reticulum] + CoA [endoplasmic reticulum] + nonadecylic acid [endoplasmic reticulum]
   Genes: ACSL5

237. (arm) (arm_HMR_2966)
   AMP + eicosanoyl-CoA + PPi => pmet_HMR_2966  (endoplasmic reticulum)
   Genes: ACSL4 or ACSL3 or SLC27A2 or ACSL1 or ACSL5

238. (No1) (HMR_2966No1)
   0.00023148 prot_O60488 [extracellular] + pmet_HMR_2966 [endoplasmic reticulum] => ATP [endoplasmic reticulum] + CoA [endoplasmic reticulum] + eicosanoate [endoplasmic reticulum]
   Genes: ACSL4

239. (reversible) (arm) (arm_HMR_2966_REV)
   ATP + CoA + eicosanoate => pmet_HMR_2966_REV  (endoplasmic reticulum)
   Genes: ACSL4 or ACSL3 or SLC27A2 or ACSL1 or ACSL5

240. (reversible) (No1) (HMR_2966_REVNo1)
   0.0095785 prot_O60488 [extracellular] + pmet_HMR_2966_REV [endoplasmic reticulum] => AMP [endoplasmic reticulum] + eicosanoyl-CoA [endoplasmic reticulum] + PPi [endoplasmic reticulum]
   Genes: ACSL4

241. (reversible) (No2) (HMR_2966_REVNo2)
   0.0095785 prot_O95573 [extracellular] + pmet_HMR_2966_REV [endoplasmic reticulum] => AMP [endoplasmic reticulum] + eicosanoyl-CoA [endoplasmic reticulum] + PPi [endoplasmic reticulum]
   Genes: ACSL3

242. (reversible) (No3) (HMR_2966_REVNo3)
   0.0095785 prot_O14975 [extracellular] + pmet_HMR_2966_REV [endoplasmic reticulum] => AMP [endoplasmic reticulum] + eicosanoyl-CoA [endoplasmic reticulum] + PPi [endoplasmic reticulum]
   Genes: SLC27A2

243. (reversible) (No4) (HMR_2966_REVNo4)
   0.0095785 prot_P33121 [extracellular] + pmet_HMR_2966_REV [endoplasmic reticulum] => AMP [endoplasmic reticulum] + eicosanoyl-CoA [endoplasmic reticulum] + PPi [endoplasmic reticulum]
   Genes: ACSL1

244. (reversible) (No5) (HMR_2966_REVNo5)
   0.0095785 prot_Q9ULC5 [extracellular] + pmet_HMR_2966_REV [endoplasmic reticulum] => AMP [endoplasmic reticulum] + eicosanoyl-CoA [endoplasmic reticulum] + PPi [endoplasmic reticulum]
   Genes: ACSL5

245. (No2) (HMR_2966No2)
   0.00023148 prot_O95573 [extracellular] + pmet_HMR_2966 [endoplasmic reticulum] => ATP [endoplasmic reticulum] + CoA [endoplasmic reticulum] + eicosanoate [endoplasmic reticulum]
   Genes: ACSL3

246. (No3) (HMR_2966No3)
   0.00023148 prot_O14975 [extracellular] + pmet_HMR_2966 [endoplasmic reticulum] => ATP [endoplasmic reticulum] + CoA [endoplasmic reticulum] + eicosanoate [endoplasmic reticulum]
   Genes: SLC27A2

247. (No4) (HMR_2966No4)
   0.00023148 prot_P33121 [extracellular] + pmet_HMR_2966 [endoplasmic reticulum] => ATP [endoplasmic reticulum] + CoA [endoplasmic reticulum] + eicosanoate [endoplasmic reticulum]
   Genes: ACSL1

248. (No5) (HMR_2966No5)
   0.00023148 prot_Q9ULC5 [extracellular] + pmet_HMR_2966 [endoplasmic reticulum] => ATP [endoplasmic reticulum] + CoA [endoplasmic reticulum] + eicosanoate [endoplasmic reticulum]
   Genes: ACSL5

249. (arm) (arm_HMR_2967)
   (11Z)-eicosenoyl-CoA + AMP + PPi => pmet_HMR_2967  (endoplasmic reticulum)
   Genes: ACSL4 or ACSL3 or SLC27A2 or ACSL1 or ACSL5

250. (No1) (HMR_2967No1)
   0.00023148 prot_O60488 [extracellular] + pmet_HMR_2967 [endoplasmic reticulum] => ATP [endoplasmic reticulum] + cis-gondoic acid [endoplasmic reticulum] + CoA [endoplasmic reticulum]
   Genes: ACSL4

251. (reversible) (arm) (arm_HMR_2967_REV)
   ATP + cis-gondoic acid + CoA => pmet_HMR_2967_REV  (endoplasmic reticulum)
   Genes: ACSL4 or ACSL3 or SLC27A2 or ACSL1 or ACSL5

252. (reversible) (No1) (HMR_2967_REVNo1)
   0.0095785 prot_O60488 [extracellular] + pmet_HMR_2967_REV [endoplasmic reticulum] => (11Z)-eicosenoyl-CoA [endoplasmic reticulum] + AMP [endoplasmic reticulum] + PPi [endoplasmic reticulum]
   Genes: ACSL4

253. (reversible) (No2) (HMR_2967_REVNo2)
   0.0095785 prot_O95573 [extracellular] + pmet_HMR_2967_REV [endoplasmic reticulum] => (11Z)-eicosenoyl-CoA [endoplasmic reticulum] + AMP [endoplasmic reticulum] + PPi [endoplasmic reticulum]
   Genes: ACSL3

254. (reversible) (No3) (HMR_2967_REVNo3)
   0.0095785 prot_O14975 [extracellular] + pmet_HMR_2967_REV [endoplasmic reticulum] => (11Z)-eicosenoyl-CoA [endoplasmic reticulum] + AMP [endoplasmic reticulum] + PPi [endoplasmic reticulum]
   Genes: SLC27A2

255. (reversible) (No4) (HMR_2967_REVNo4)
   0.0095785 prot_P33121 [extracellular] + pmet_HMR_2967_REV [endoplasmic reticulum] => (11Z)-eicosenoyl-CoA [endoplasmic reticulum] + AMP [endoplasmic reticulum] + PPi [endoplasmic reticulum]
   Genes: ACSL1

256. (reversible) (No5) (HMR_2967_REVNo5)
   0.0095785 prot_Q9ULC5 [extracellular] + pmet_HMR_2967_REV [endoplasmic reticulum] => (11Z)-eicosenoyl-CoA [endoplasmic reticulum] + AMP [endoplasmic reticulum] + PPi [endoplasmic reticulum]
   Genes: ACSL5

257. (No2) (HMR_2967No2)
   0.00023148 prot_O95573 [extracellular] + pmet_HMR_2967 [endoplasmic reticulum] => ATP [endoplasmic reticulum] + cis-gondoic acid [endoplasmic reticulum] + CoA [endoplasmic reticulum]
   Genes: ACSL3

258. (No3) (HMR_2967No3)
   0.00023148 prot_O14975 [extracellular] + pmet_HMR_2967 [endoplasmic reticulum] => ATP [endoplasmic reticulum] + cis-gondoic acid [endoplasmic reticulum] + CoA [endoplasmic reticulum]
   Genes: SLC27A2

259. (No4) (HMR_2967No4)
   0.00023148 prot_P33121 [extracellular] + pmet_HMR_2967 [endoplasmic reticulum] => ATP [endoplasmic reticulum] + cis-gondoic acid [endoplasmic reticulum] + CoA [endoplasmic reticulum]
   Genes: ACSL1

260. (No5) (HMR_2967No5)
   0.00023148 prot_Q9ULC5 [extracellular] + pmet_HMR_2967 [endoplasmic reticulum] => ATP [endoplasmic reticulum] + cis-gondoic acid [endoplasmic reticulum] + CoA [endoplasmic reticulum]
   Genes: ACSL5

261. (arm) (arm_HMR_2968)
   (13Z)-eicosenoic acid + ATP + CoA => pmet_HMR_2968  (endoplasmic reticulum)
   Genes: ACSL4 or ACSL3 or SLC27A2 or ACSL1 or ACSL5

262. (No1) (HMR_2968No1)
   0.0095785 prot_O60488 [extracellular] + pmet_HMR_2968 [endoplasmic reticulum] => (13Z)-eicosenoyl-CoA [endoplasmic reticulum] + AMP [endoplasmic reticulum] + PPi [endoplasmic reticulum]
   Genes: ACSL4

263. (reversible) (arm) (arm_HMR_2968_REV)
   (13Z)-eicosenoyl-CoA + AMP + PPi => pmet_HMR_2968_REV  (endoplasmic reticulum)
   Genes: ACSL4 or ACSL3 or SLC27A2 or ACSL1 or ACSL5

264. (reversible) (No1) (HMR_2968_REVNo1)
   0.00023148 prot_O60488 [extracellular] + pmet_HMR_2968_REV [endoplasmic reticulum] => (13Z)-eicosenoic acid [endoplasmic reticulum] + ATP [endoplasmic reticulum] + CoA [endoplasmic reticulum]
   Genes: ACSL4

265. (reversible) (No2) (HMR_2968_REVNo2)
   0.00023148 prot_O95573 [extracellular] + pmet_HMR_2968_REV [endoplasmic reticulum] => (13Z)-eicosenoic acid [endoplasmic reticulum] + ATP [endoplasmic reticulum] + CoA [endoplasmic reticulum]
   Genes: ACSL3

266. (reversible) (No3) (HMR_2968_REVNo3)
   0.00023148 prot_O14975 [extracellular] + pmet_HMR_2968_REV [endoplasmic reticulum] => (13Z)-eicosenoic acid [endoplasmic reticulum] + ATP [endoplasmic reticulum] + CoA [endoplasmic reticulum]
   Genes: SLC27A2

267. (reversible) (No4) (HMR_2968_REVNo4)
   0.00023148 prot_P33121 [extracellular] + pmet_HMR_2968_REV [endoplasmic reticulum] => (13Z)-eicosenoic acid [endoplasmic reticulum] + ATP [endoplasmic reticulum] + CoA [endoplasmic reticulum]
   Genes: ACSL1

268. (reversible) (No5) (HMR_2968_REVNo5)
   0.00023148 prot_Q9ULC5 [extracellular] + pmet_HMR_2968_REV [endoplasmic reticulum] => (13Z)-eicosenoic acid [endoplasmic reticulum] + ATP [endoplasmic reticulum] + CoA [endoplasmic reticulum]
   Genes: ACSL5

269. (No2) (HMR_2968No2)
   0.0095785 prot_O95573 [extracellular] + pmet_HMR_2968 [endoplasmic reticulum] => (13Z)-eicosenoyl-CoA [endoplasmic reticulum] + AMP [endoplasmic reticulum] + PPi [endoplasmic reticulum]
   Genes: ACSL3

270. (No3) (HMR_2968No3)
   0.0095785 prot_O14975 [extracellular] + pmet_HMR_2968 [endoplasmic reticulum] => (13Z)-eicosenoyl-CoA [endoplasmic reticulum] + AMP [endoplasmic reticulum] + PPi [endoplasmic reticulum]
   Genes: SLC27A2

271. (No4) (HMR_2968No4)
   0.0095785 prot_P33121 [extracellular] + pmet_HMR_2968 [endoplasmic reticulum] => (13Z)-eicosenoyl-CoA [endoplasmic reticulum] + AMP [endoplasmic reticulum] + PPi [endoplasmic reticulum]
   Genes: ACSL1

272. (No5) (HMR_2968No5)
   0.0095785 prot_Q9ULC5 [extracellular] + pmet_HMR_2968 [endoplasmic reticulum] => (13Z)-eicosenoyl-CoA [endoplasmic reticulum] + AMP [endoplasmic reticulum] + PPi [endoplasmic reticulum]
   Genes: ACSL5

273. (arm) (arm_HMR_2969)
   9-eicosenoic acid + ATP + CoA => pmet_HMR_2969  (endoplasmic reticulum)
   Genes: ACSL4 or ACSL3 or SLC27A2 or ACSL1 or ACSL5

274. (No1) (HMR_2969No1)
   0.0095785 prot_O60488 [extracellular] + pmet_HMR_2969 [endoplasmic reticulum] => 9-eicosenoyl-CoA [endoplasmic reticulum] + AMP [endoplasmic reticulum] + PPi [endoplasmic reticulum]
   Genes: ACSL4

275. (reversible) (arm) (arm_HMR_2969_REV)
   9-eicosenoyl-CoA + AMP + PPi => pmet_HMR_2969_REV  (endoplasmic reticulum)
   Genes: ACSL4 or ACSL3 or SLC27A2 or ACSL1 or ACSL5

276. (reversible) (No1) (HMR_2969_REVNo1)
   0.00023148 prot_O60488 [extracellular] + pmet_HMR_2969_REV [endoplasmic reticulum] => 9-eicosenoic acid [endoplasmic reticulum] + ATP [endoplasmic reticulum] + CoA [endoplasmic reticulum]
   Genes: ACSL4

277. (reversible) (No2) (HMR_2969_REVNo2)
   0.00023148 prot_O95573 [extracellular] + pmet_HMR_2969_REV [endoplasmic reticulum] => 9-eicosenoic acid [endoplasmic reticulum] + ATP [endoplasmic reticulum] + CoA [endoplasmic reticulum]
   Genes: ACSL3

278. (reversible) (No3) (HMR_2969_REVNo3)
   0.00023148 prot_O14975 [extracellular] + pmet_HMR_2969_REV [endoplasmic reticulum] => 9-eicosenoic acid [endoplasmic reticulum] + ATP [endoplasmic reticulum] + CoA [endoplasmic reticulum]
   Genes: SLC27A2

279. (reversible) (No4) (HMR_2969_REVNo4)
   0.00023148 prot_P33121 [extracellular] + pmet_HMR_2969_REV [endoplasmic reticulum] => 9-eicosenoic acid [endoplasmic reticulum] + ATP [endoplasmic reticulum] + CoA [endoplasmic reticulum]
   Genes: ACSL1

280. (reversible) (No5) (HMR_2969_REVNo5)
   0.00023148 prot_Q9ULC5 [extracellular] + pmet_HMR_2969_REV [endoplasmic reticulum] => 9-eicosenoic acid [endoplasmic reticulum] + ATP [endoplasmic reticulum] + CoA [endoplasmic reticulum]
   Genes: ACSL5

281. (No2) (HMR_2969No2)
   0.0095785 prot_O95573 [extracellular] + pmet_HMR_2969 [endoplasmic reticulum] => 9-eicosenoyl-CoA [endoplasmic reticulum] + AMP [endoplasmic reticulum] + PPi [endoplasmic reticulum]
   Genes: ACSL3

282. (No3) (HMR_2969No3)
   0.0095785 prot_O14975 [extracellular] + pmet_HMR_2969 [endoplasmic reticulum] => 9-eicosenoyl-CoA [endoplasmic reticulum] + AMP [endoplasmic reticulum] + PPi [endoplasmic reticulum]
   Genes: SLC27A2

283. (No4) (HMR_2969No4)
   0.0095785 prot_P33121 [extracellular] + pmet_HMR_2969 [endoplasmic reticulum] => 9-eicosenoyl-CoA [endoplasmic reticulum] + AMP [endoplasmic reticulum] + PPi [endoplasmic reticulum]
   Genes: ACSL1

284. (No5) (HMR_2969No5)
   0.0095785 prot_Q9ULC5 [extracellular] + pmet_HMR_2969 [endoplasmic reticulum] => 9-eicosenoyl-CoA [endoplasmic reticulum] + AMP [endoplasmic reticulum] + PPi [endoplasmic reticulum]
   Genes: ACSL5

285. (arm) (arm_HMR_2970)
   (8Z,11Z)-eicosadienoyl-CoA + AMP + PPi => pmet_HMR_2970  (endoplasmic reticulum)
   Genes: ACSL4 or ACSL3 or SLC27A2 or ACSL1 or ACSL5

286. (No1) (HMR_2970No1)
   0.00023148 prot_O60488 [extracellular] + pmet_HMR_2970 [endoplasmic reticulum] => 8,11-eicosadienoic acid [endoplasmic reticulum] + ATP [endoplasmic reticulum] + CoA [endoplasmic reticulum]
   Genes: ACSL4

287. (reversible) (arm) (arm_HMR_2970_REV)
   8,11-eicosadienoic acid + ATP + CoA => pmet_HMR_2970_REV  (endoplasmic reticulum)
   Genes: ACSL4 or ACSL3 or SLC27A2 or ACSL1 or ACSL5

288. (reversible) (No1) (HMR_2970_REVNo1)
   0.0095785 prot_O60488 [extracellular] + pmet_HMR_2970_REV [endoplasmic reticulum] => (8Z,11Z)-eicosadienoyl-CoA [endoplasmic reticulum] + AMP [endoplasmic reticulum] + PPi [endoplasmic reticulum]
   Genes: ACSL4

289. (reversible) (No2) (HMR_2970_REVNo2)
   0.0095785 prot_O95573 [extracellular] + pmet_HMR_2970_REV [endoplasmic reticulum] => (8Z,11Z)-eicosadienoyl-CoA [endoplasmic reticulum] + AMP [endoplasmic reticulum] + PPi [endoplasmic reticulum]
   Genes: ACSL3

290. (reversible) (No3) (HMR_2970_REVNo3)
   0.0095785 prot_O14975 [extracellular] + pmet_HMR_2970_REV [endoplasmic reticulum] => (8Z,11Z)-eicosadienoyl-CoA [endoplasmic reticulum] + AMP [endoplasmic reticulum] + PPi [endoplasmic reticulum]
   Genes: SLC27A2

291. (reversible) (No4) (HMR_2970_REVNo4)
   0.0095785 prot_P33121 [extracellular] + pmet_HMR_2970_REV [endoplasmic reticulum] => (8Z,11Z)-eicosadienoyl-CoA [endoplasmic reticulum] + AMP [endoplasmic reticulum] + PPi [endoplasmic reticulum]
   Genes: ACSL1

292. (reversible) (No5) (HMR_2970_REVNo5)
   0.0095785 prot_Q9ULC5 [extracellular] + pmet_HMR_2970_REV [endoplasmic reticulum] => (8Z,11Z)-eicosadienoyl-CoA [endoplasmic reticulum] + AMP [endoplasmic reticulum] + PPi [endoplasmic reticulum]
   Genes: ACSL5

293. (No2) (HMR_2970No2)
   0.00023148 prot_O95573 [extracellular] + pmet_HMR_2970 [endoplasmic reticulum] => 8,11-eicosadienoic acid [endoplasmic reticulum] + ATP [endoplasmic reticulum] + CoA [endoplasmic reticulum]
   Genes: ACSL3

294. (No3) (HMR_2970No3)
   0.00023148 prot_O14975 [extracellular] + pmet_HMR_2970 [endoplasmic reticulum] => 8,11-eicosadienoic acid [endoplasmic reticulum] + ATP [endoplasmic reticulum] + CoA [endoplasmic reticulum]
   Genes: SLC27A2

295. (No4) (HMR_2970No4)
   0.00023148 prot_P33121 [extracellular] + pmet_HMR_2970 [endoplasmic reticulum] => 8,11-eicosadienoic acid [endoplasmic reticulum] + ATP [endoplasmic reticulum] + CoA [endoplasmic reticulum]
   Genes: ACSL1

296. (No5) (HMR_2970No5)
   0.00023148 prot_Q9ULC5 [extracellular] + pmet_HMR_2970 [endoplasmic reticulum] => 8,11-eicosadienoic acid [endoplasmic reticulum] + ATP [endoplasmic reticulum] + CoA [endoplasmic reticulum]
   Genes: ACSL5

297. (arm) (arm_HMR_2971)
   (5Z,8Z,11Z)-eicosatrienoyl-CoA + AMP + PPi => pmet_HMR_2971  (endoplasmic reticulum)
   Genes: ACSL4 or ACSL3 or SLC27A2 or ACSL1 or ACSL5

298. (No1) (HMR_2971No1)
   0.00023148 prot_O60488 [extracellular] + pmet_HMR_2971 [endoplasmic reticulum] => ATP [endoplasmic reticulum] + CoA [endoplasmic reticulum] + mead acid [endoplasmic reticulum]
   Genes: ACSL4

299. (reversible) (arm) (arm_HMR_2971_REV)
   ATP + CoA + mead acid => pmet_HMR_2971_REV  (endoplasmic reticulum)
   Genes: ACSL4 or ACSL3 or SLC27A2 or ACSL1 or ACSL5

300. (reversible) (No1) (HMR_2971_REVNo1)
   0.0095785 prot_O60488 [extracellular] + pmet_HMR_2971_REV [endoplasmic reticulum] => (5Z,8Z,11Z)-eicosatrienoyl-CoA [endoplasmic reticulum] + AMP [endoplasmic reticulum] + PPi [endoplasmic reticulum]
   Genes: ACSL4

301. (reversible) (No2) (HMR_2971_REVNo2)
   0.0095785 prot_O95573 [extracellular] + pmet_HMR_2971_REV [endoplasmic reticulum] => (5Z,8Z,11Z)-eicosatrienoyl-CoA [endoplasmic reticulum] + AMP [endoplasmic reticulum] + PPi [endoplasmic reticulum]
   Genes: ACSL3

302. (reversible) (No3) (HMR_2971_REVNo3)
   0.0095785 prot_O14975 [extracellular] + pmet_HMR_2971_REV [endoplasmic reticulum] => (5Z,8Z,11Z)-eicosatrienoyl-CoA [endoplasmic reticulum] + AMP [endoplasmic reticulum] + PPi [endoplasmic reticulum]
   Genes: SLC27A2

303. (reversible) (No4) (HMR_2971_REVNo4)
   0.0095785 prot_P33121 [extracellular] + pmet_HMR_2971_REV [endoplasmic reticulum] => (5Z,8Z,11Z)-eicosatrienoyl-CoA [endoplasmic reticulum] + AMP [endoplasmic reticulum] + PPi [endoplasmic reticulum]
   Genes: ACSL1

304. (reversible) (No5) (HMR_2971_REVNo5)
   0.0095785 prot_Q9ULC5 [extracellular] + pmet_HMR_2971_REV [endoplasmic reticulum] => (5Z,8Z,11Z)-eicosatrienoyl-CoA [endoplasmic reticulum] + AMP [endoplasmic reticulum] + PPi [endoplasmic reticulum]
   Genes: ACSL5

305. (No2) (HMR_2971No2)
   0.00023148 prot_O95573 [extracellular] + pmet_HMR_2971 [endoplasmic reticulum] => ATP [endoplasmic reticulum] + CoA [endoplasmic reticulum] + mead acid [endoplasmic reticulum]
   Genes: ACSL3

306. (No3) (HMR_2971No3)
   0.00023148 prot_O14975 [extracellular] + pmet_HMR_2971 [endoplasmic reticulum] => ATP [endoplasmic reticulum] + CoA [endoplasmic reticulum] + mead acid [endoplasmic reticulum]
   Genes: SLC27A2

307. (No4) (HMR_2971No4)
   0.00023148 prot_P33121 [extracellular] + pmet_HMR_2971 [endoplasmic reticulum] => ATP [endoplasmic reticulum] + CoA [endoplasmic reticulum] + mead acid [endoplasmic reticulum]
   Genes: ACSL1

308. (No5) (HMR_2971No5)
   0.00023148 prot_Q9ULC5 [extracellular] + pmet_HMR_2971 [endoplasmic reticulum] => ATP [endoplasmic reticulum] + CoA [endoplasmic reticulum] + mead acid [endoplasmic reticulum]
   Genes: ACSL5

309. (arm) (arm_HMR_2972)
   AMP + heneicosanoyl-CoA + PPi => pmet_HMR_2972  (endoplasmic reticulum)
   Genes: ACSL4 or ACSL3 or SLC27A2 or ACSL1 or ACSL5

310. (No1) (HMR_2972No1)
   0.00023148 prot_O60488 [extracellular] + pmet_HMR_2972 [endoplasmic reticulum] => ATP [endoplasmic reticulum] + CoA [endoplasmic reticulum] + henicosanoic acid [endoplasmic reticulum]
   Genes: ACSL4

311. (reversible) (arm) (arm_HMR_2972_REV)
   ATP + CoA + henicosanoic acid => pmet_HMR_2972_REV  (endoplasmic reticulum)
   Genes: ACSL4 or ACSL3 or SLC27A2 or ACSL1 or ACSL5

312. (reversible) (No1) (HMR_2972_REVNo1)
   0.0095785 prot_O60488 [extracellular] + pmet_HMR_2972_REV [endoplasmic reticulum] => AMP [endoplasmic reticulum] + heneicosanoyl-CoA [endoplasmic reticulum] + PPi [endoplasmic reticulum]
   Genes: ACSL4

313. (reversible) (No2) (HMR_2972_REVNo2)
   0.0095785 prot_O95573 [extracellular] + pmet_HMR_2972_REV [endoplasmic reticulum] => AMP [endoplasmic reticulum] + heneicosanoyl-CoA [endoplasmic reticulum] + PPi [endoplasmic reticulum]
   Genes: ACSL3

314. (reversible) (No3) (HMR_2972_REVNo3)
   0.0095785 prot_O14975 [extracellular] + pmet_HMR_2972_REV [endoplasmic reticulum] => AMP [endoplasmic reticulum] + heneicosanoyl-CoA [endoplasmic reticulum] + PPi [endoplasmic reticulum]
   Genes: SLC27A2

315. (reversible) (No4) (HMR_2972_REVNo4)
   0.0095785 prot_P33121 [extracellular] + pmet_HMR_2972_REV [endoplasmic reticulum] => AMP [endoplasmic reticulum] + heneicosanoyl-CoA [endoplasmic reticulum] + PPi [endoplasmic reticulum]
   Genes: ACSL1

316. (reversible) (No5) (HMR_2972_REVNo5)
   0.0095785 prot_Q9ULC5 [extracellular] + pmet_HMR_2972_REV [endoplasmic reticulum] => AMP [endoplasmic reticulum] + heneicosanoyl-CoA [endoplasmic reticulum] + PPi [endoplasmic reticulum]
   Genes: ACSL5

317. (No2) (HMR_2972No2)
   0.00023148 prot_O95573 [extracellular] + pmet_HMR_2972 [endoplasmic reticulum] => ATP [endoplasmic reticulum] + CoA [endoplasmic reticulum] + henicosanoic acid [endoplasmic reticulum]
   Genes: ACSL3

318. (No3) (HMR_2972No3)
   0.00023148 prot_O14975 [extracellular] + pmet_HMR_2972 [endoplasmic reticulum] => ATP [endoplasmic reticulum] + CoA [endoplasmic reticulum] + henicosanoic acid [endoplasmic reticulum]
   Genes: SLC27A2

319. (No4) (HMR_2972No4)
   0.00023148 prot_P33121 [extracellular] + pmet_HMR_2972 [endoplasmic reticulum] => ATP [endoplasmic reticulum] + CoA [endoplasmic reticulum] + henicosanoic acid [endoplasmic reticulum]
   Genes: ACSL1

320. (No5) (HMR_2972No5)
   0.00023148 prot_Q9ULC5 [extracellular] + pmet_HMR_2972 [endoplasmic reticulum] => ATP [endoplasmic reticulum] + CoA [endoplasmic reticulum] + henicosanoic acid [endoplasmic reticulum]
   Genes: ACSL5

321. (arm) (arm_HMR_2973)
   AMP + docosanoyl-CoA + PPi => pmet_HMR_2973  (endoplasmic reticulum)
   Genes: ACSL4 or ACSL3 or SLC27A2 or ACSL1 or ACSL5

322. (No1) (HMR_2973No1)
   0.00023148 prot_O60488 [extracellular] + pmet_HMR_2973 [endoplasmic reticulum] => ATP [endoplasmic reticulum] + behenic acid [endoplasmic reticulum] + CoA [endoplasmic reticulum]
   Genes: ACSL4

323. (reversible) (arm) (arm_HMR_2973_REV)
   ATP + behenic acid + CoA => pmet_HMR_2973_REV  (endoplasmic reticulum)
   Genes: ACSL4 or ACSL3 or SLC27A2 or ACSL1 or ACSL5

324. (reversible) (No1) (HMR_2973_REVNo1)
   0.0095785 prot_O60488 [extracellular] + pmet_HMR_2973_REV [endoplasmic reticulum] => AMP [endoplasmic reticulum] + docosanoyl-CoA [endoplasmic reticulum] + PPi [endoplasmic reticulum]
   Genes: ACSL4

325. (reversible) (No2) (HMR_2973_REVNo2)
   0.0095785 prot_O95573 [extracellular] + pmet_HMR_2973_REV [endoplasmic reticulum] => AMP [endoplasmic reticulum] + docosanoyl-CoA [endoplasmic reticulum] + PPi [endoplasmic reticulum]
   Genes: ACSL3

326. (reversible) (No3) (HMR_2973_REVNo3)
   0.0095785 prot_O14975 [extracellular] + pmet_HMR_2973_REV [endoplasmic reticulum] => AMP [endoplasmic reticulum] + docosanoyl-CoA [endoplasmic reticulum] + PPi [endoplasmic reticulum]
   Genes: SLC27A2

327. (reversible) (No4) (HMR_2973_REVNo4)
   0.0095785 prot_P33121 [extracellular] + pmet_HMR_2973_REV [endoplasmic reticulum] => AMP [endoplasmic reticulum] + docosanoyl-CoA [endoplasmic reticulum] + PPi [endoplasmic reticulum]
   Genes: ACSL1

328. (reversible) (No5) (HMR_2973_REVNo5)
   0.0095785 prot_Q9ULC5 [extracellular] + pmet_HMR_2973_REV [endoplasmic reticulum] => AMP [endoplasmic reticulum] + docosanoyl-CoA [endoplasmic reticulum] + PPi [endoplasmic reticulum]
   Genes: ACSL5

329. (No2) (HMR_2973No2)
   0.00023148 prot_O95573 [extracellular] + pmet_HMR_2973 [endoplasmic reticulum] => ATP [endoplasmic reticulum] + behenic acid [endoplasmic reticulum] + CoA [endoplasmic reticulum]
   Genes: ACSL3

330. (No3) (HMR_2973No3)
   0.00023148 prot_O14975 [extracellular] + pmet_HMR_2973 [endoplasmic reticulum] => ATP [endoplasmic reticulum] + behenic acid [endoplasmic reticulum] + CoA [endoplasmic reticulum]
   Genes: SLC27A2

331. (No4) (HMR_2973No4)
   0.00023148 prot_P33121 [extracellular] + pmet_HMR_2973 [endoplasmic reticulum] => ATP [endoplasmic reticulum] + behenic acid [endoplasmic reticulum] + CoA [endoplasmic reticulum]
   Genes: ACSL1

332. (No5) (HMR_2973No5)
   0.00023148 prot_Q9ULC5 [extracellular] + pmet_HMR_2973 [endoplasmic reticulum] => ATP [endoplasmic reticulum] + behenic acid [endoplasmic reticulum] + CoA [endoplasmic reticulum]
   Genes: ACSL5

333. (arm) (arm_HMR_2974)
   (13Z)-docosenoyl-CoA + AMP + PPi => pmet_HMR_2974  (endoplasmic reticulum)
   Genes: ACSL4 or ACSL3 or SLC27A2 or ACSL1 or ACSL5

334. (No1) (HMR_2974No1)
   0.00023148 prot_O60488 [extracellular] + pmet_HMR_2974 [endoplasmic reticulum] => ATP [endoplasmic reticulum] + cis-erucic acid [endoplasmic reticulum] + CoA [endoplasmic reticulum]
   Genes: ACSL4